Streptomycin biosynthesis in Fannyhessea vaginae
Subsystem of 82135.84 (emmamglass/bacterialvaginosis_interactions), a genome-scale metabolic model of Fannyhessea vaginae. It holds 5 reactions and 7 genes.
The model file names no subsystems; reactions are grouped by the subsystem or pathway that their identifiers have in BiGG, VMH, KEGG or MetaCyc, so a group may be only a fragment of its pathway.
Identifiers like bum:AXG89_10380 are KEGG genes, often of other species, which seem to stand in for this genome's matching genes.

1. Hexokinase (rxn34232_c), EC 2.7.1.1, 2.7.1.2
   ATP + D-Glucose ⇌ ADP + H+ + D-glucose-6-phosphate  (cytosol)
   Genes: bum:AXG89_10380 or mtim:DIR46_18485 or rgu:A4W93_04245

2. Dttp:Alpha-D-Glucose-1-Phosphate Thymidylyltransferase (rxn33715_c), EC 2.7.7.24
   TTP + Glucose-1-phosphate ⇌ PPi + dTDPglucose  (cytosol)
   Genes: ols:Olsu_0598

3. Dtdp-Glucose 4,6-Dehydratase (rxn33182_c), EC 4.2.1.46
   dTDPglucose → dTDP-4-oxo-6-deoxy-D-glucose + H2O  (cytosol)
   Genes: eyy:EGYY_09220

4. dTDP-4-dehydro-6-deoxy-D-glucose 3,5-epimerase (rxn02000_c), EC 5.1.3.13
   dTDP-4-oxo-6-deoxy-D-glucose ⇌ dTDP-4-oxo-L-rhamnose  (cytosol)
   Genes: ddt:AAY81_04505

5. Dtdp-4-Dehydrorhamnose Reductase (rxn32259_c), EC 1.1.1.133
   dTDP-4-oxo-L-rhamnose + NADPH + H+ ⇌ dTDP-rhamnose + NADP  (cytosol)
   Genes: apv:Apar_1006

Genes: eyy:EGYY_09220, bum:AXG89_10380, mtim:DIR46_18485, rgu:A4W93_04245, apv:Apar_1006, ols:Olsu_0598, ddt:AAY81_04505